NAD metabolism in Escherichia coli 90 0091
Subsystem of AGORA2 Escherichia coli 90 0091, a genome-scale metabolic model of Escherichia coli 90 0091, version 2.01. It holds 20 reactions and 26 genes.

- L-aspartate + H2O + O2 → Hydrogen peroxide + Ammonium + Oxaloacetate in the cytosol. L-aspartate oxidase (EC 1.4.3.16), encoded by WP_001094279.1 or BC08_RS19820. MetaNetX MNXR81763.
- L-aspartate + Fumarate → H+ + Iminoaspartate + Succinate in the cytosol. L-aspartate oxidase (EC 1.4.3.16), no gene assigned.
- Dihydroxyacetone phosphate + Iminoaspartate → 2 H2O + phosphate + quinolinate(2-) in the cytosol. quinolinate synthase (EC 4.1.99.-), encoded by 1005400.3.1067.peg. MetaNetX MNXR84092.
- 2 H+ + 5-Phospho-alpha-D-ribose 1-diphosphate + quinolinate(2-) → CO2 + Nicotinate D-ribonucleotide + Diphosphate in the cytosol. Nicotinate-Nucleotide Diphosphorylase (Carboxylating) (EC 2.4.2.19), encoded by 1005400.3.377.peg. Rhea 12736; KEGG R03348; MetaNetX MNXR101980.
- ATP + H+ + Nicotinate D-ribonucleotide → Deamino-NAD+ + Diphosphate in the cytosol. Nicotinate-Nucleotide Adenylyltransferase (EC 2.7.7.1, 2.7.7.18), encoded by 1005400.3.958.peg. Rhea 22863; KEGG R03005; MetaNetX MNXR101978.
- ATP + Deamino-NAD+ + Ammonium → AMP + H+ + NAD+ + Diphosphate in the cytosol. NAD synthase (nh3) (EC 6.3.1.5, 6.3.5.1), encoded by 1005400.3.2561.peg. Rhea 21191; KEGG R00189; MetaNetX MNXR101897.
- ATP + Deamino-NAD+ + L-glutamine + H2O → AMP + L-glutamate + H+ + NAD+ + Diphosphate in the cytosol. NAD Synthase (Glutamine-Hydrolysing) (EC 6.3.5.1), encoded by WP_000970087.1. Rhea 24387; KEGG R00257; MetaNetX MNXR97678.
- 5,6-Dimethylbenzimidazole + Nicotinate D-ribonucleotide → N1-(5-Phospho-alpha-D-ribosyl)-5,6-dimethylbenzimidazole + H+ + Nicotinate in the cytosol. Nicotinate-nucleotide dimethylbenzimidazole phosphoribosyltransferase (EC 2.4.2.21), encoded by BC08_RS15685 or WP_001193830.1. MetaNetX MNXR3837.
- H+ + Nicotinate + 5-Phospho-alpha-D-ribose 1-diphosphate → Nicotinate D-ribonucleotide + Diphosphate in the cytosol. NAPRTase (EC 2.4.2.11), encoded by WP_001301736.1 or BC08_RS06865. MetaNetX MNXR101910.
- H2O + Nicotinate D-ribonucleotide → Nicotinate D-ribonucleoside + phosphate in the cytosol. Nicotinate D-Ribonucleotide Phosphohydrolase (EC 3.1.3.-, 3.1.3.5), encoded by BC08_RS04145. Rhea 30938; KEGG R03346; MetaNetX MNXR102027.
- H+ + Nicotinate + alpha-D-Ribose 1-phosphate ⇌ Nicotinate D-ribonucleoside + phosphate in the cytosol. nucleotide phosphatase (EC 2.4.2.1), encoded by BC08_RS01370 or WP_000224877.1. MetaNetX MNXR3856.
- L-aspartate + O2 → Hydrogen peroxide + H+ + Iminoaspartate in the cytosol. L-aspartate oxidase (EC 1.4.3.16), encoded by 1005400.3.3629.peg. MetaNetX MNXR81767.
- ATP + NAD+ → ADP + H+ + NADP+ in the cytosol. NAD Kinase (EC 2.7.1.23), encoded by BC08_RS20010. Rhea 18632; KEGG R00104; MetaNetX MNXR101882.
- dTTP + NAD+ → dTDP + H+ + NADP+ in the cytosol. NAD kinase (dTTP) (EC 2.7.1.23), encoded by BC08_RS20010. MetaNetX MNXR94325.
- H2O + NADP+ → NAD+ + phosphate in the cytosol. NADP phosphatase (EC 3.1.3.-, 3.1.3.1, 3.1.3.2), encoded by WP_001302045.1.
- ATP + H+ + NMN → NAD+ + Diphosphate in the cytosol. nicotinamide-nucleotide adenylyltransferase (EC 2.7.7.1, 2.7.7.18), encoded by BC08_RS01400 or BC08_RS04900. Rhea 21363; KEGG R00137; MetaNetX MNXR95841.
- ADP + H+ + NMN → ATP + N-Ribosylnicotinamide in the cytosol. NMN phosphatase (EC 3.1.3.2), encoded by BC08_RS01400 or BC08_RS01605. MetaNetX MNXR4644.
- phosphate + N-Ribosylnicotinamide ⇌ H+ + Nicotinamide + alpha-D-Ribose 1-phosphate in the cytosol. Purine-Nucleoside Phosphorylase (EC 2.4.2.-, 2.4.2.1), encoded by BC08_RS01370 or WP_000224877.1. KEGG R02294; MetaNetX MNXR103048.
- H2O + Nicotinamide → Nicotinate + Ammonium in the cytosol. nicotinamidase (EC 3.5.1.19), encoded by BC08_RS14160. MetaNetX MNXR83458.
- NAD+ + NADPH ⇌ NADH + NADP+ in the cytosol. NAD(P) transhydrogenase (B-specific) (EC 1.6.1.1), encoded by (BC08_RS27470 or WP_001120810.1) or BC08_RS13285 or (WP_000014036.1 or BC08_RS13280). MetaNetX MNXR3771.